# Cardiolipin Biosynthesis CL(i-14:0/15:0/18:0/a-21:0) (PW234766)

Organism: Homo sapiens
Category: Metabolic

## Summary
Cardiolipin (CL) is an important component of the inner mitochondrial membrane where it constitutes about 20% of the total lipid composition. It is essential for the optimal function of numerous enzymes that are involved in mitochondrial energy metabolism (Wikipedia). Cardiolipin biosynthesis occurs mainly in the mitochondria, but there also exists an alternative synthesis route for CDP-diacylglycerol that takes place in the endoplasmic reticulum. This second route may supplement this pathway. All membrane-localized enzymes are coloured dark green in the image. First, dihydroxyacetone phosphate (or glycerone phosphate) from glycolysis is used by the cytosolic enzyme glycerol-3-phosphate dehydrogenase [NAD(+)] to synthesize sn-glycerol 3-phosphate. Second, the mitochondrial outer membrane enzyme glycerol-3-phosphate acyltransferase esterifies an acyl-group to the sn-1 position of sn-glycerol 3-phosphate to form 1-acyl-sn-glycerol 3-phosphate (lysophosphatidic acid or LPA). Third, the enzyme 1-acyl-sn-glycerol-3-phosphate acyltransferase converts LPA into phosphatidic acid (PA or 1,2-diacyl-sn-glycerol 3-phosphate) by esterifying an acyl-group to the sn-2 position of the glycerol backbone. PA is then transferred to the inner mitochondrial membrane to continue cardiolipin synthesis. Fourth, magnesium-dependent phosphatidate cytidylyltransferase catalyzes the conversion of PA into CDP-diacylglycerol. Fifth, CDP-diacylglycerol--glycerol-3-phosphate 3-phosphatidyltransferase synthesizes phosphatidylglycerophosphate (PGP). Sixth, phosphatidylglycerophosphatase and protein-tyrosine phosphatase dephosphorylates PGP to form phosphatidylglycerol (PG). Last, cardiolipin synthase catalyzes the synthesis of cardiolipin by transferring a phosphatidyl group from a second CDP-diacylglycerol to PG. It requires a divalent metal cation cofactor.

## Reactions among these elements
1. Dihydroxyacetone phosphate + NADH => Glycerol 3-phosphate + NAD; enzyme: Glycerol-3-phosphate dehydrogenase [NAD(+)], cytoplasmic (GPD1)
2. Isotetradecanoyl-CoA + Glycerol 3-phosphate => Coenzyme A + LysoPA(i-14:0/0:0); enzyme: Glycerol-3-phosphate acyltransferase (GPAM)

## Proteins
Glycerol-3-phosphate dehydrogenase [NAD(+)], cytoplasmic (GPD1, P21695); 1-Acyl-sn-glycerol-3-phosphate acyltransferase epsilon (AGPAT5, Q9NUQ2); Phosphatidate cytidylyltransferase 2 (CDS2, O95674); CDP-diacylglycerol--glycerol-3-phosphate 3-phosphatidyltransferase, mitochondrial (PGS1, Q32NB8); Phosphatidylglycerophosphatase and protein-tyrosine phosphatase 1 (PTPMT1, Q8WUK0); Cardiolipin synthase (CRLS1, Q9UJA2); Glycerol-3-phosphate acyltransferase

## Genes in the diagram
GPAM

## Metabolites
Coenzyme A; Cytidine monophosphate; Cytidine triphosphate; Dihydroxyacetone phosphate; Glycerol 3-phosphate; Hydrogen Ion; Isotetradecanoyl-CoA; LysoPA(i-14:0/0:0); NAD; NADH; Pentadecanoyl-CoA; PG(16:0/16:0); Phosphate; Pyrophosphate; Water

## References
PMID 16678169, PMID 21173190, PMID 22409430, PMID 18238778, PMID 16460752